ABC transporters - Mannheimia haemolytica 89010807N lktA-
KEGG pathway mhay02010
Organism: Mannheimia haemolytica 89010807N lktA- (Prokaryotes > Bacteria > other Gammaproteobacteria > Mannheimia)
Genes are placed on KEGG's reference pathway by orthology. The organism may not use every step.
Class: Environmental Information Processing > Membrane transport

Interactions and regulation (reference wiring, genes placed by orthology)
- Key: -> activation, -| inhibition, => induced expression, =| repressed expression, --- binding, -+- dissociation, ..> indirect effect, -/- lost interaction, ... state change.
- Orthophosphate is linked to the complex of VK67_06745 [pstB] + VK67_06750 [pstA] + VK67_06755 [pstC] + VK67_06760 [pstS] (relation type not given)
- Capsular polysaccharide is linked to the complex of VK67_00320 [kpsM] + VK67_00315 [kpsT] + VK67_00325 [kpsE] (relation type not given)
- L-Arginine is linked to the complex of VK67_03700 [artP] + VK67_03710 [artQ] + artM + VK67_13365 [artI]/VK67_03705 [artI] (relation type not given)
- Spermidine/Putrescine is linked to the complex of potA + VK67_03285 [potB] + potC + VK67_09525 [potD] (relation type not given)
- Thiamine is linked to the complex of thiQ + VK67_11835 [thiP] + VK67_03555 [thiB] (relation type not given)
- Fe3+ is linked to the complex of fbpC/VK67_05060 [afuC] + VK67_13075 [afuB]/VK67_05065 [afuB] + VK67_13070 [afuA]/VK67_05070 [afuA]/VK67_10095 [afuA] (relation type not given)
- Molybdate is linked to the complex of VK67_00665 [modF] + VK67_10290 [modC] + modB + VK67_10300 [modA] (relation type not given)
- L-Cystine is linked to the complex of VK67_02005 [tcyC] + VK67_02010 [tcyB] + VK67_02015 [tcyA] (relation type not given)
- Lipoprotein is linked to the complex of VK67_03140 [lolD] + VK67_03135 [lolC_E_F]/VK67_03145 [lolC_E_F] (relation type not given)
- Lipopolysaccharide is linked to the complex of VK67_03375 [lptB] + VK67_04190 [lptG] + VK67_04185 [lptF] (relation type not given)
- Heme is linked to the complex of VK67_01405 [ccmA] + VK67_01410 [ccmB] + VK67_01415 [ccmC] (relation type not given)
- Maltose/Maltodextrin is linked to the complex of VK67_03440 [malK] + malG + malF + malE (relation type not given)
- Galactose oligosaccharide/Cyclomaltodextrin/Maltodextrin is linked to VK67_03440 [malK] (relation type not given)
- L-Valine/L-Leucine/L-Isoleucine is linked to VK67_06970 [livK] (relation type not given)
- Mannitol/D-Sorbitol is linked to VK67_03440 [malK] (relation type not given)
- D-Methionine is linked to the complex of metN + VK67_10145 [metI] + metQ (relation type not given)
- Oligopeptide is linked to the complex of VK67_03265 [oppF]/VK67_09180 [oppF] + oppD/VK67_03265 [oppF] + VK67_03270 [oppC] + oppB + VK67_11275 [oppA] (relation type not given)
- Dipeptide/Heme/5-Aminolevulinate is linked to the complex of dppF + dppD + VK67_01385 [dppC] + VK67_01390 [dppB] + VK67_12310 [dppA]/VK67_00105 [dppA]/VK67_01395 [dppA] (relation type not given)
- alpha,alpha-Trehalose/Maltose is linked to VK67_03440 [malK] (relation type not given)
- Phospholipid is linked to the complex of VK67_11020 [mlaF] + VK67_11015 [mlaE] + VK67_11005 [mlaC] + VK67_11010 [mlaD] + VK67_11000 [mlaB] (relation type not given)
- Fe(III)hydroxamate is linked to the complex of VK67_10605 [fhuD] + VK67_10615 [fhuB] + VK67_10600 [fhuC] (relation type not given)
- Zinc cation is linked to the complex of znuC + znuB + znuA (relation type not given)
- Fe2+/Manganese is linked to the complex of VK67_11155 [sitB] + VK67_11160 [sitD] + VK67_11165 [sitC] + VK67_11150 [sitA] (relation type not given)
- Methyl beta-D-galactoside is linked to the complex of VK67_12390 [mglA] + mglC + VK67_12395 [mglB]/VK67_12400 [mglB] (relation type not given)
- D-Xylose is linked to the complex of VK67_13460 [xylG] + VK67_13465 [xylH] + xylF (relation type not given)
- AI-2/D-Ribose/D-Xylose is linked to the complex of VK67_00215 [rbsA]/VK67_13680 [rbsA]/VK67_11495 [rbsA] + rbsC/VK67_00220 [rbsC]/VK67_13685 [rbsC] + VK67_00225 [rbsB]/VK67_13690 [rbsB]/VK67_11485 [rbsB] (relation type not given)
- Biotin is linked to VK67_03160 [bioY] (relation type not given)
- Biotin is linked to VK67_03160 [bioY] (relation type not given)
- myo-Inositol is linked to the complex of VK67_12910 [iatA] + VK67_12905 [iatP] + VK67_12915 [ibpA] (relation type not given)

Genes
- VK67_10300: molybdate-binding protein [K02020]
- modB (VK67_10295): molybdate ABC transporter permease [K02018]
- VK67_10290: molybdenum ABC transporter ATP-binding protein [K02017; EC 7.3.2.5]
- VK67_00665: molybdenum ABC transporter ATP-binding protein [K05776]
- VK67_13070: hypothetical protein [K02012]
- VK67_05070: iron ABC transporter substrate-binding protein [K02012]
- VK67_10095: hypothetical protein [K02012]
- VK67_13075: iron ABC transporter permease [K02011]
- VK67_05065: iron ABC transporter permease [K02011]
- fbpC (VK67_13080): ferric transporter ATP-binding subunit [K02010; EC 7.2.2.7]
- VK67_05060: ABC transporter [K02010; EC 7.2.2.7]
- VK67_03555: thiamine ABC transporter substrate-binding protein [K02064]
- VK67_11835: thiamine transporter [K02063]
- thiQ (VK67_11840): thiamine ABC transporter ATP-binding protein [K02062; EC 7.6.2.15]
- VK67_09525: spermidine/putrescine ABC transporter substrate-binding protein [K11069]
- potC (VK67_03280): spermidine/putrescine ABC transporter permease [K11070]
- VK67_03285: spermidine/putrescine ABC transporter permease [K11071]
- potA (VK67_03290): putrescine/spermidine ABC transporter ATPase [K11072; EC 7.6.2.11]
- malE (VK67_03435): sugar ABC transporter substrate-binding protein [K10108]
- malF (VK67_03430): maltose transporter membrane protein [K10109]
- malG (VK67_03425): maltose transporter permease [K10110]
- VK67_03440: maltose/maltodextrin transporter ATP-binding protein [K10111; EC 7.5.2.-]
- VK67_11005: hypothetical protein [K07323]
- VK67_11010: toluene ABC transporter substrate-binding protein [K02067]
- VK67_11015: ABC transporter permease [K02066]
- VK67_11000: NTP binding protein (Contains STAS domain) [K07122]
- VK67_11020: ABC transporter ATP-binding protein [K02065]
- VK67_00225: sugar ABC transporter substrate-binding protein [K10439]
- VK67_13690: LacI family transcriptional regulator [K10439]
- VK67_11485: D-ribose transporter subunit RbsB [K10439]
- VK67_00220: ABC transporter permease [K10440]
- VK67_13685: ribose ABC transporter permease [K10440]
- rbsC (VK67_11490): ribose ABC transporter permease [K10440]
- VK67_00215: sugar ABC transporter ATPase [K10441; EC 7.5.2.7]
- VK67_13680: D-ribose transporter ATP-binding protein [K10441; EC 7.5.2.7]
- VK67_11495: sugar ABC transporter ATP-binding protein [K10441; EC 7.5.2.7]
- VK67_11500: D-ribose pyranase [K06726; EC 5.4.99.62]
- VK67_12395: sugar ABC transporter substrate-binding protein [K10540]
- VK67_12400: methyl-galactoside ABC transporter substrate-binding protein [K10540]
- mglC (VK67_12385): beta-methylgalactoside transporter permease [K10541]
- VK67_12390: sugar ABC transporter ATP-binding protein [K10542; EC 7.5.2.11]
- xylF (VK67_13455): D-xylose transporter subunit XylF [K10543]
- VK67_13465: sugar ABC transporter permease [K10544]
- VK67_13460: xylose transporter [K10545; EC 7.5.2.10]
- VK67_12915: sugar ABC transporter substrate-binding protein [K17208]
- VK67_12905: sugar ABC transporter permease [K17209]
- VK67_12910: D-ribose transporter ATP-binding protein [K17210]
- VK67_06760: phosphate ABC transporter substrate-binding protein [K02040]
- VK67_06755: phosphate ABC transporter permease [K02037]
- VK67_06750: hypothetical protein [K02038]
- VK67_06745: phosphate ABC transporter ATP-binding protein [K02036; EC 7.3.2.1]
- VK67_13365: arginine ABC transporter substrate-binding protein [K09997]
- VK67_03705: arginine ABC transporter substrate-binding protein [K09997]
- artM (VK67_03715): arginine transporter permease subunit ArtM [K09998]
- VK67_03710: ABC transporter [K09999]
- VK67_03700: arginine ABC transporter ATP-binding protein [K10000; EC 7.4.2.1]
- VK67_02015: amino acid ABC transporter substrate-binding protein [K02424]
- VK67_02010: cysteine ABC transporter permease [K10009]
- VK67_02005: amino acid ABC transporter ATPase [K10010; EC 7.4.2.1]
- VK67_06970: amino acid ABC transporter [K01999]
- metQ (VK67_10130): DL-methionine transporter substrate-binding subunit [K02073]
- metQ (VK67_10135): DL-methionine transporter substrate-binding subunit [K02073]
- metQ (VK67_10140): DL-methionine transporter substrate-binding subunit [K02073]
- VK67_10145: methionine ABC transporter permease [K02072]
- metN (VK67_10150): DL-methionine transporter ATP-binding subunit [K02071]
- VK67_11275: peptide ABC transporter substrate-binding protein [K15580]
- oppB (VK67_03275): oligopeptide transporter permease [K15581]
- VK67_03270: peptide ABC transporter permease [K15582]
- VK67_03265: microcin ABC transporter ATP-binding protein [K10823, K15583]
- oppD (VK67_09185): oligopeptide transporter ATP-binding component [K15583]
- VK67_09180: peptide ABC transporter ATP-binding protein [K10823]
- VK67_12310: peptide transporter [K12368]
- VK67_00105: peptide transporter [K12368]
- VK67_01395: peptide transporter [K12368]
- VK67_01390: peptide ABC transporter permease [K12369]
- VK67_01385: peptide transporter [K12370]
- dppD (VK67_01380): peptide ABC transporter ATP-binding protein [K12371]
- dppF (VK67_01375): peptide ABC transporter ATP-binding protein [K12372]
- VK67_06140: peptide ABC transporter substrate-binding protein [K19226]
- VK67_06145: peptide ABC transporter permease [K19227]
- VK67_06150: peptide ABC transporter permease [K19228]
- VK67_06155: peptide ABC transporter ATP-binding protein [K19229]
- VK67_03810: peptide ABC transporter ATP-binding protein [K19230]
- VK67_10605: iron ABC transporter substrate-binding protein [K23227]
- VK67_10615: ferrichrome transporter permease [K23228]
- VK67_10600: ABC transporter [K10829; EC 7.2.2.16]
- znuA (VK67_02610): zinc ABC transporter substrate-binding protein [K09815]
- znuB (VK67_08435): high-affinity zinc transporter membrane component [K09816]
- znuC (VK67_06075): zinc ABC transporter ATPase [K09817; EC 7.2.2.20]
- VK67_11150: iron-binding protein [K11604]
- VK67_11165: membrane protein [K11605]
- VK67_11160: iron ABC transporter permease [K11606]
- VK67_11155: manganese transporter [K11607]
- VK67_03160: acetyl-COA carboxylase [K03523]
- VK67_00325: capsule biosynthesis protein [K10107]
- VK67_00320: sugar ABC transporter permease [K09688]
- VK67_00315: ATP-binding protein [K09689; EC 7.6.2.12]
- VK67_03135: permease [K09808]
- VK67_03145: outer membrane-specific lipoprotein transporter subunit LolE [K09808]
- VK67_03140: ABC transporter ATP-binding protein [K09810; EC 7.6.2.-]
- VK67_01420: cytochrome c maturation protein D [K02196]
- VK67_01415: heme ABC transporter permease [K02195]
- VK67_01410: heme ABC transporter permease [K02194]
- VK67_01405: heme ABC transporter ATP-binding protein [K02193; EC 7.6.2.5]
- VK67_04185: lipopolysaccharide ABC transporter permease [K07091]
- VK67_04190: lipopolysaccharide ABC transporter permease [K11720]
- VK67_03375: sugar ABC transporter ATP-binding protein [K06861; EC 7.5.2.5]
- VK67_03345: cell division protein FtsX [K09811]
- VK67_03340: cell division ATP-binding protein FtsE [K09812]
- VK67_07870: lipid transporter ATP-binding/permease [K11085; EC 7.5.2.6]
- VK67_13380: peptidase C39 [K11004]
- VK67_02940: multidrug ABC transporter ATP-binding protein [K18893]
- VK67_05130: amino acid ABC transporter permease [K16012]
- VK67_05125: cysteine ABC transporter ATP-binding protein [K16013]
- VK67_06890: macrolide transporter [K05685; EC 7.6.2.-]
